One subsystem of Pseudomonas_aeruginosa_T6313_SEED_model (liaochen1988/Source_code_for_Pseudomonas_Metabolomics_Paper), a genome-scale metabolic model of Pseudomonas aeruginosa: 9 reactions and 21 genes.
The model file names no subsystems; reactions are grouped by the subsystem or pathway that their identifiers have in BiGG, VMH, KEGG or MetaCyc, so a group may be only a fragment of its pathway.

reaction | equation | compartment | EC | gene rule | PMID
2-phenylacetamide amidohydrolase | H2O + H+ + 2-Phenylacetamide ⇌ NH3 + PACT | cytosol_0 | 3.5.1.4 | fig|287.6629.peg.1764 or fig|287.6629.peg.1291 or fig|287.6629.peg.1517 | -
Phenylacetaldehyde:NAD+ oxidoreductase | H2O + NAD + alpha-Tolualdehyde ⇌ NADH + H+ + PACT | cytosol_0 | 1.2.1.39, 1.2.1.5 | fig|287.6629.peg.1006 | -
acetaldehyde:NAD+ oxidoreductase (CoA-acetylating) | NAD + CoA + Acetaldehyde ⇌ NADH + Acetyl-CoA + H+ | cytosol_0 | 1.2.1.10 | fig|287.6629.peg.3586 | -
L Phenylalanine tetrahydrobiopterin oxygen oxidoreductase 4 hydroxylating | O2 + L-Phenylalanine + Tetrahydrobiopterin → H2O + L-Tyrosine + Dihydrobiopterin | cytosol_0 | 1.14.16.1 | fig|287.6629.peg.4857 | -
L phenylalanine carboxy lyase phenylethylamine forming | L-Phenylalanine + H+ → CO2 + Phenethylamine | cytosol_0 | 4.1.1.28, 4.1.1.53 | fig|287.6629.peg.1428 | -
(S)-3-hydroxyacyl-CoA:NAD+ oxidoreductase | NAD + 4 H+ + (3S)-3-Hydroxyadipyl-CoA ⇌ NADH + 3-Oxoadipyl-CoA | cytosol_0 | 1.1.1.157, 1.1.1.35 | ((fig|287.6629.peg.4067 or fig|287.6629.peg.6166 or fig|287.6629.peg.3954 or fig|287.6629.peg.2876 or fig|287.6629.peg.2131) and unknown gene) or (fig|287.6629.peg.6166 or fig|287.6629.peg.4067 or fig|287.6629.peg.2876 or fig|287.6629.peg.3954 or fig|287.6629.peg.2131) | -
L phenylalanine ammonia lyase trans cinnamate forming | L-Phenylalanine ⇌ NH3 + (E)-Cinnamate | cytosol_0 | 4.3.1.24, 4.3.1.25, 4.3.1.5 | fig|287.6629.peg.6064 or fig|287.6629.peg.6059 | -
L-Phenylalanine:2-oxoglutarate aminotransferase | 2-Oxoglutarate + L-Phenylalanine ⇌ L-Glutamate + Phenylpyruvate | cytosol_0 | 2.6.1.1, 2.6.1.5, 2.6.1.57 | fig|287.6629.peg.2001 or (fig|287.6629.peg.1982 and fig|287.6629.peg.5253) or fig|287.6629.peg.2900 or (fig|287.6629.peg.4859 or fig|287.6629.peg.2001) | -
Phenylpyruvate:oxygen oxidoreductase (hydroxylating,decarboxylating) | O2 + Phenylpyruvate → CO2 + 2-Hydroxyphenylacetate | cytosol_0 | 1.13.11.27 | (fig|287.6629.peg.4864 or fig|287.6629.peg.264) or (fig|287.6629.peg.264 or fig|287.6629.peg.4864) | -

Subsystem: Phenylalanine metabolism